Cardiolipin Biosynthesis CL(a-13:0/i-24:0/i-20:0/i-19:0) (SMP0049064, PW049972)

Organism: Homo sapiens
Category: Disease

Description:
Cardiolipin (CL) is an important component of the inner mitochondrial membrane where it constitutes about 20% of the total lipid composition. It is essential for the optimal function of numerous enzymes that are involved in mitochondrial energy metabolism. (Wikipedia) Cardiolipin biosynthesis occurs mainly in the mitochondria, but there also exists an alternative synthesis route for CDP-diacylglycerol that takes place in the endoplasmic reticulum. This second route may supplement this pathway. All membrane-localized enzymes are coloured dark green in the image. First, dihydroxyacetone phosphate (or glycerone phosphate) from glycolysis is used by the cytosolic enzyme glycerol-3-phosphate dehydrogenase [NAD(+)] to synthesize sn-glycerol 3-phosphate. Second, the mitochondrial outer membrane enzyme glycerol-3-phosphate acyltransferase esterifies an acyl-group to the sn-1 position of sn-glycerol 3-phosphate to form 1-acyl-sn-glycerol 3-phosphate (lysophosphatidic acid or LPA). Third, the enzyme 1-acyl-sn-glycerol-3-phosphate acyltransferase converts LPA into phosphatidic acid (PA or 1,2-diacyl-sn-glycerol 3-phosphate) by esterifying an acyl-group to the sn-2 position of the glycerol backbone. PA is then transferred to the inner mitochondrial membrane to continue cardiolipin synthesis. Fourth, magnesium-dependent phosphatidate cytidylyltransferase catalyzes the conversion of PA into CDP-diacylglycerol. Fifth, CDP-diacylglycerol--glycerol-3-phosphate 3-phosphatidyltransferase synthesizes phosphatidylglycerophosphate (PGP). Sixth, phosphatidylglycerophosphatase and protein-tyrosine phosphatase dephosphorylates PGP to form phosphatidylglycerol (PG). Last, cardiolipin synthase catalyzes the synthesis of cardiolipin by transferring a phosphatidyl group from a second CDP-diacylglycerol to PG. It requires a divalent metal cation cofactor. Newly synthesized cardiolipins undergo remodeling, a process carried out by the enzyme tafazzin. A mutated tafazzin gene disrupts this post-synthetic remodeling and causes Barth syndrome (BTHS), an X-linked human disease (PMID: 16973164). BTHS patients seem to lack acyl specificity and consequently, many potential cardiolipin species can exist (PMID: 16226238).

Proteins:
Phosphatidate cytidylyltransferase 2 (CDS2, O95674); Cardiolipin synthase (CRLS1, Q9UJA2); CDP-diacylglycerol--glycerol-3-phosphate 3-phosphatidyltransferase, mitochondrial (PGS1, Q32NB8); Glycerol-3-phosphate acyltransferase 1, mitochondrial (GPAM, Q9HCL2); Glycerol-3-phosphate dehydrogenase [NAD(+)], cytoplasmic (GPD1, P21695); Phosphatidylglycerophosphatase and protein-tyrosine phosphatase 1 (PTPMT1, Q8WUK0); 1-acyl-sn-glycerol-3-phosphate acyltransferase epsilon (AGPAT5, Q9NUQ2)

Metabolites:
Anteisotridecanoyl-CoA; CDP-DG(a-13:0/i-24:0); CDP-DG(i-20:0/i-19:0); CL(a-13:0/i-24:0/i-20:0/i-19:0); Coenzyme A; Cytidine monophosphate; Cytidine triphosphate; Dihydroxyacetone phosphate; Glycerol 3-phosphate; Hydrogen Ion; Isotetracosanoyl-CoA; LPA(a-13:0/0:0); NAD; NADH; PA(a-13:0/i-24:0); PG(a-13:0/i-24:0); PGP(a-13:0/i-24:0); Phosphate; Pyrophosphate; Water

Steps:
1. NADH + Dihydroxyacetone phosphate + Hydrogen Ion => NAD + Glycerol 3-phosphate; catalyst: Glycerol-3-phosphate dehydrogenase [NAD(+)], cytoplasmic (GPD1)
2. Anteisotridecanoyl-CoA + Glycerol 3-phosphate => Coenzyme A + LPA(a-13:0/0:0); catalyst: Glycerol-3-phosphate acyltransferase 1, mitochondrial (GPAM)
3. Isotetracosanoyl-CoA + LPA(a-13:0/0:0) => Coenzyme A + PA(a-13:0/i-24:0); catalyst: 1-acyl-sn-glycerol-3-phosphate acyltransferase epsilon (AGPAT5)
4. PA(a-13:0/i-24:0) + Cytidine triphosphate => CDP-DG(a-13:0/i-24:0) + Pyrophosphate; catalyst: Phosphatidate cytidylyltransferase 2 (CDS2); EC 2.7.7.41
5. CDP-DG(a-13:0/i-24:0) + Glycerol 3-phosphate => Cytidine monophosphate + PGP(a-13:0/i-24:0); catalyst: CDP-diacylglycerol--glycerol-3-phosphate 3-phosphatidyltransferase, mitochondrial (PGS1); EC 2.7.8.5
6. Water + PGP(a-13:0/i-24:0) => PG(a-13:0/i-24:0) + Phosphate; catalyst: Phosphatidylglycerophosphatase and protein-tyrosine phosphatase 1 (PTPMT1)
7. CDP-DG(i-20:0/i-19:0) + PG(a-13:0/i-24:0) => Cytidine monophosphate + CL(a-13:0/i-24:0/i-20:0/i-19:0); catalyst: Cardiolipin synthase (CRLS1)

Linked pathways:
Glycolysis via Dihydroxyacetone phosphate

References:
PMID 16678169, PMID 21173190, PMID 22409430, PMID 18238778, PMID 16460752, PMID 24549054, PMID 7772607, PMID 14702039, PMID 17974005